Fatty acid metabolism - Thermotomaculum hydrothermale
KEGG pathway thyd01212
Organism: Thermotomaculum hydrothermale (Prokaryotes > Bacteria > Acidobacteriota > Thermotomaculum)
The steps and any description are KEGG's general ones. This genome's genes are matched to them by orthology.
Class: Pathway map

[Fatty acid biosynthesis, elongation (module M00083, complete in this genome)]
(1) Acetyl-[acyl-carrier protein] + Malonyl-[acyl-carrier protein] => Acetoacetyl-[acp]. Acetyl-[acyl-carrier protein] + Malonyl-[acyl-carrier protein] <=> Acetoacetyl-[acp] + CO2 + Acyl-carrier protein (R04355, EC 2.3.1.179). Catalysed by 3-oxoacyl-[acyl-carrier-protein] synthase II: fabF (TTHT_1353).
(2) Acetoacetyl-[acp] => (3R)-3-Hydroxybutanoyl-[acyl-carrier protein]. (3R)-3-Hydroxybutanoyl-[acyl-carrier protein] + NADP+ <=> Acetoacetyl-[acp] + NADPH + H+ (R04533, EC 1.1.1.100). Catalysed by 3-oxoacyl-[acyl-carrier protein] reductase: TTHT_0141, TTHT_2102.
(3) (3R)-3-Hydroxybutanoyl-[acyl-carrier protein] => But-2-enoyl-[acyl-carrier protein]. (3R)-3-Hydroxybutanoyl-[acyl-carrier protein] <=> But-2-enoyl-[acyl-carrier protein] + H2O (R04428, EC 4.2.1.59). Catalysed by 3-hydroxyacyl-[acyl-carrier-protein] dehydratase: fabZ (TTHT_0568).
(4) But-2-enoyl-[acyl-carrier protein] => Butyryl-[acp]. Butyryl-[acp] + NAD+ <=> But-2-enoyl-[acyl-carrier protein] + NADH + H+ (R04429, EC 1.3.1.9). Catalysed by enoyl-[acyl-carrier protein] reductase I: fabI (TTHT_2064); enoyl-[acyl-carrier protein] reductase II: fabK (TTHT_0975). Alternatively: Butyryl-[acp] + NADP+ <=> But-2-enoyl-[acyl-carrier protein] + NADPH + H+ (R04430, EC 1.3.1.10). Catalysed by enoyl-[acyl-carrier protein] reductase I: fabI.
(5) Butyryl-[acp] + Malonyl-[acyl-carrier protein] => 3-Oxohexanoyl-[acp]. Butyryl-[acp] + Malonyl-[acyl-carrier protein] <=> 3-Oxohexanoyl-[acp] + CO2 + Acyl-carrier protein (R04952, EC 2.3.1.179). Catalysed by 3-oxoacyl-[acyl-carrier-protein] synthase II: fabF.
(6) 3-Oxohexanoyl-[acp] => (3R)-3-Hydroxyhexanoyl-[acyl-carrier protein]. (3R)-3-Hydroxyhexanoyl-[acyl-carrier protein] + NADP+ <=> 3-Oxohexanoyl-[acp] + NADPH + H+ (R04953, EC 1.1.1.100). Catalysed by 3-oxoacyl-[acyl-carrier protein] reductase: TTHT_0141, TTHT_2102.
(7) (3R)-3-Hydroxyhexanoyl-[acyl-carrier protein] => trans-Hex-2-enoyl-[acp]. (3R)-3-Hydroxyhexanoyl-[acyl-carrier protein] <=> trans-Hex-2-enoyl-[acp] + H2O (R04954, EC 4.2.1.59). Catalysed by 3-hydroxyacyl-[acyl-carrier-protein] dehydratase: fabZ.
(8) trans-Hex-2-enoyl-[acp] => Hexanoyl-[acp]. Hexanoyl-[acp] + NAD+ <=> trans-Hex-2-enoyl-[acp] + NADH + H+ (R04955, EC 1.3.1.9). Catalysed by enoyl-[acyl-carrier protein] reductase I: fabI; enoyl-[acyl-carrier protein] reductase II: fabK. Alternatively: Hexanoyl-[acp] + NADP+ <=> trans-Hex-2-enoyl-[acp] + NADPH + H+ (R04956, EC 1.3.1.10). Catalysed by enoyl-[acyl-carrier protein] reductase I: fabI.
(9) Hexanoyl-[acp] + Malonyl-[acyl-carrier protein] => 3-Oxooctanoyl-[acp]. Hexanoyl-[acp] + Malonyl-[acyl-carrier protein] <=> 3-Oxooctanoyl-[acp] + CO2 + Acyl-carrier protein (R04957, EC 2.3.1.179). Catalysed by 3-oxoacyl-[acyl-carrier-protein] synthase II: fabF.
(10) 3-Oxooctanoyl-[acp] => (3R)-3-Hydroxyoctanoyl-[acyl-carrier protein]. (3R)-3-Hydroxyoctanoyl-[acyl-carrier protein] + NADP+ <=> 3-Oxooctanoyl-[acp] + NADPH + H+ (R04536, EC 1.1.1.100). Catalysed by 3-oxoacyl-[acyl-carrier protein] reductase: TTHT_0141, TTHT_2102.
(11) (3R)-3-Hydroxyoctanoyl-[acyl-carrier protein] => trans-Oct-2-enoyl-[acp]. (3R)-3-Hydroxyoctanoyl-[acyl-carrier protein] <=> trans-Oct-2-enoyl-[acp] + H2O (R04537, EC 4.2.1.59). Catalysed by 3-hydroxyacyl-[acyl-carrier-protein] dehydratase: fabZ.
(12) trans-Oct-2-enoyl-[acp] => Octanoyl-[acp]. Octanoyl-[acp] + NAD+ <=> trans-Oct-2-enoyl-[acp] + NADH + H+ (R04958, EC 1.3.1.9). Catalysed by enoyl-[acyl-carrier protein] reductase I: fabI; enoyl-[acyl-carrier protein] reductase II: fabK. Alternatively: Octanoyl-[acp] + NADP+ <=> trans-Oct-2-enoyl-[acp] + NADPH + H+ (R04959, EC 1.3.1.10). Catalysed by enoyl-[acyl-carrier protein] reductase I: fabI.
(13) Octanoyl-[acp] + Malonyl-[acyl-carrier protein] => 3-Oxodecanoyl-[acp]. Octanoyl-[acp] + Malonyl-[acyl-carrier protein] <=> 3-Oxodecanoyl-[acp] + CO2 + Acyl-carrier protein (R04960, EC 2.3.1.179). Catalysed by 3-oxoacyl-[acyl-carrier-protein] synthase II: fabF.
(14) 3-Oxodecanoyl-[acp] => (3R)-3-Hydroxydecanoyl-[acyl-carrier protein]. (3R)-3-Hydroxydecanoyl-[acyl-carrier protein] + NADP+ <=> 3-Oxodecanoyl-[acp] + NADPH (R04534, EC 1.1.1.100). Catalysed by 3-oxoacyl-[acyl-carrier protein] reductase: TTHT_0141, TTHT_2102.
(15) (3R)-3-Hydroxydecanoyl-[acyl-carrier protein] => trans-Dec-2-enoyl-[acp]. (3R)-3-Hydroxydecanoyl-[acyl-carrier protein] <=> trans-Dec-2-enoyl-[acp] + H2O (R04535, EC 4.2.1.59). Catalysed by 3-hydroxyacyl-[acyl-carrier-protein] dehydratase: fabZ.
(16) trans-Dec-2-enoyl-[acp] => Decanoyl-[acp]. Decanoyl-[acp] + NAD+ <=> trans-Dec-2-enoyl-[acp] + NADH + H+ (R04961, EC 1.3.1.9). Catalysed by enoyl-[acyl-carrier protein] reductase I: fabI; enoyl-[acyl-carrier protein] reductase II: fabK. Alternatively: Decanoyl-[acp] + NADP+ <=> trans-Dec-2-enoyl-[acp] + NADPH + H+ (R04962, EC 1.3.1.10). Catalysed by enoyl-[acyl-carrier protein] reductase I: fabI.
(17) Decanoyl-[acp] + Malonyl-[acyl-carrier protein] => 3-Oxododecanoyl-[acp]. Decanoyl-[acp] + Malonyl-[acyl-carrier protein] <=> 3-Oxododecanoyl-[acp] + CO2 + Acyl-carrier protein (R04963, EC 2.3.1.179). Catalysed by 3-oxoacyl-[acyl-carrier-protein] synthase II: fabF.
(18) 3-Oxododecanoyl-[acp] => (3R)-3-Hydroxydodecanoyl-[acyl-carrier protein]. (3R)-3-Hydroxydodecanoyl-[acyl-carrier protein] + NADP+ <=> 3-Oxododecanoyl-[acp] + NADPH + H+ (R04964, EC 1.1.1.100). Catalysed by 3-oxoacyl-[acyl-carrier protein] reductase: TTHT_0141, TTHT_2102.
(19) (3R)-3-Hydroxydodecanoyl-[acyl-carrier protein] => trans-Dodec-2-enoyl-[acp]. (3R)-3-Hydroxydodecanoyl-[acyl-carrier protein] <=> trans-Dodec-2-enoyl-[acp] + H2O (R04965, EC 4.2.1.59). Catalysed by 3-hydroxyacyl-[acyl-carrier-protein] dehydratase: fabZ.
(20) trans-Dodec-2-enoyl-[acp] => Dodecanoyl-[acyl-carrier protein]. Dodecanoyl-[acyl-carrier protein] + NAD+ <=> trans-Dodec-2-enoyl-[acp] + NADH + H+ (R04724, EC 1.3.1.9). Catalysed by enoyl-[acyl-carrier protein] reductase I: fabI; enoyl-[acyl-carrier protein] reductase II: fabK. Alternatively: Dodecanoyl-[acyl-carrier protein] + NADP+ <=> trans-Dodec-2-enoyl-[acp] + NADPH + H+ (R04725, EC 1.3.1.10). Catalysed by enoyl-[acyl-carrier protein] reductase I: fabI.
(21) Dodecanoyl-[acyl-carrier protein] + Malonyl-[acyl-carrier protein] => 3-Oxotetradecanoyl-[acp]. Dodecanoyl-[acyl-carrier protein] + Malonyl-[acyl-carrier protein] <=> 3-Oxotetradecanoyl-[acp] + CO2 + Acyl-carrier protein (R04726, EC 2.3.1.179). Catalysed by 3-oxoacyl-[acyl-carrier-protein] synthase II: fabF.
(22) 3-Oxotetradecanoyl-[acp] => (3R)-3-Hydroxytetradecanoyl-[acyl-carrier protein]. (3R)-3-Hydroxytetradecanoyl-[acyl-carrier protein] + NADP+ <=> 3-Oxotetradecanoyl-[acp] + NADPH + H+ (R04566, EC 1.1.1.100). Catalysed by 3-oxoacyl-[acyl-carrier protein] reductase: TTHT_0141, TTHT_2102.
(23) (3R)-3-Hydroxytetradecanoyl-[acyl-carrier protein] => trans-Tetradec-2-enoyl-[acp]. (3R)-3-Hydroxytetradecanoyl-[acyl-carrier protein] <=> trans-Tetradec-2-enoyl-[acp] + H2O (R04568, EC 4.2.1.59). Catalysed by 3-hydroxyacyl-[acyl-carrier-protein] dehydratase: fabZ.
(24) trans-Tetradec-2-enoyl-[acp] => Tetradecanoyl-[acp]. Tetradecanoyl-[acp] + NAD+ <=> trans-Tetradec-2-enoyl-[acp] + NADH + H+ (R04966, EC 1.3.1.9). Catalysed by enoyl-[acyl-carrier protein] reductase I: fabI; enoyl-[acyl-carrier protein] reductase II: fabK. Alternatively: Tetradecanoyl-[acp] + NADP+ <=> trans-Tetradec-2-enoyl-[acp] + NADPH + H+ (R04967, EC 1.3.1.10). Catalysed by enoyl-[acyl-carrier protein] reductase I: fabI.
(25) Tetradecanoyl-[acp] + Malonyl-[acyl-carrier protein] => 3-Oxohexadecanoyl-[acp]. Tetradecanoyl-[acp] + Malonyl-[acyl-carrier protein] <=> 3-Oxohexadecanoyl-[acp] + CO2 + Acyl-carrier protein (R04968, EC 2.3.1.179). Catalysed by 3-oxoacyl-[acyl-carrier-protein] synthase II: fabF.
(26) 3-Oxohexadecanoyl-[acp] => (3R)-3-Hydroxypalmitoyl-[acyl-carrier protein]. (3R)-3-Hydroxypalmitoyl-[acyl-carrier protein] + NADP+ <=> 3-Oxohexadecanoyl-[acp] + NADPH + H+ (R04543, EC 1.1.1.100). Catalysed by 3-oxoacyl-[acyl-carrier protein] reductase: TTHT_0141, TTHT_2102.
(27) (3R)-3-Hydroxypalmitoyl-[acyl-carrier protein] => trans-Hexadec-2-enoyl-[acp]. (3R)-3-Hydroxypalmitoyl-[acyl-carrier protein] <=> trans-Hexadec-2-enoyl-[acp] + H2O (R04544, EC 4.2.1.59). Catalysed by 3-hydroxyacyl-[acyl-carrier-protein] dehydratase: fabZ.
(28) trans-Hexadec-2-enoyl-[acp] => Hexadecanoyl-[acp]. Hexadecanoyl-[acp] + NAD+ <=> trans-Hexadec-2-enoyl-[acp] + NADH + H+ (R04969, EC 1.3.1.9). Catalysed by enoyl-[acyl-carrier protein] reductase I: fabI; enoyl-[acyl-carrier protein] reductase II: fabK. Alternatively: Hexadecanoyl-[acp] + NADP+ <=> trans-Hexadec-2-enoyl-[acp] + NADPH + H+ (R04970, EC 1.3.1.10). Catalysed by enoyl-[acyl-carrier protein] reductase I: fabI.

[Fatty acid biosynthesis, initiation (module M00082, complete in this genome)]
(1) Acetyl-CoA => Malonyl-CoA. ATP + Acetyl-CoA + HCO3- <=> ADP + Orthophosphate + Malonyl-CoA (R00742, EC 6.4.1.2). Catalysed by acetyl-CoA carboxylase, biotin carboxylase subunit: TTHT_0076, TTHT_0237; acetyl-CoA carboxylase carboxyl transferase subunit alpha: accA (TTHT_0730); acetyl-CoA carboxylase carboxyl transferase subunit beta: accD (TTHT_2037); acetyl-CoA carboxylase biotin carboxyl carrier protein: accB (TTHT_0236).
(2) Malonyl-CoA => Malonyl-[acyl-carrier protein]. Malonyl-CoA + Acyl-carrier protein <=> CoA + Malonyl-[acyl-carrier protein] (R01626, EC 2.3.1.39). Catalysed by [acyl-carrier-protein] S-malonyltransferase: fabD (TTHT_2103).
(3) From the substrate of step 1: Acetyl-CoA => Acetyl-[acyl-carrier protein]. Reaction R01624. No gene is listed for this step.
(4) Acetyl-[acyl-carrier protein] + Malonyl-[acyl-carrier protein] => Acetoacetyl-[acp]. Reaction R04355 (fabF), as in step 1 of module M00083.
Alternative to steps 3-4: Acetyl-CoA + Malonyl-[acyl-carrier protein] => Acetoacetyl-[acp]. Acetyl-CoA + Malonyl-[acyl-carrier protein] <=> Acetoacetyl-[acp] + CoA + CO2 (R10707, EC 2.3.1.180). Catalysed by 3-oxoacyl-[acyl-carrier-protein] synthase III: fabH (TTHT_1026).

[Further reactions]
(S)-3-Hydroxyhexadecanoyl-CoA <=> 3-Oxopalmitoyl-CoA. (S)-3-Hydroxyhexadecanoyl-CoA + NAD+ <=> 3-Oxopalmitoyl-CoA + NADH + H+ (R04737, EC 1.1.1.35). Catalysed by 3-hydroxyacyl-CoA dehydrogenase: fadN (TTHT_0008).
3-Oxopalmitoyl-CoA <=> Tetradecanoyl-CoA + Acetyl-CoA. Tetradecanoyl-CoA + Acetyl-CoA <=> CoA + 3-Oxopalmitoyl-CoA (R03991, EC 2.3.1.16). Catalysed by acetyl-CoA acyltransferase: fadA (TTHT_0007).
(S)-3-Hydroxytetradecanoyl-CoA <=> 3-Oxotetradecanoyl-CoA. (S)-3-Hydroxytetradecanoyl-CoA + NAD+ <=> 3-Oxotetradecanoyl-CoA + NADH (R04739, EC 1.1.1.35). Catalysed by 3-hydroxyacyl-CoA dehydrogenase: fadN.
3-Oxotetradecanoyl-CoA <=> Lauroyl-CoA + Acetyl-CoA. Lauroyl-CoA + Acetyl-CoA <=> CoA + 3-Oxotetradecanoyl-CoA (R03858, EC 2.3.1.16). Catalysed by acetyl-CoA acyltransferase: fadA.
(S)-3-Hydroxydodecanoyl-CoA <=> 3-Oxododecanoyl-CoA. (S)-3-Hydroxydodecanoyl-CoA + NAD+ <=> 3-Oxododecanoyl-CoA + NADH + H+ (R04741, EC 1.1.1.35). Catalysed by 3-hydroxyacyl-CoA dehydrogenase: fadN.
3-Oxododecanoyl-CoA <=> Decanoyl-CoA + Acetyl-CoA. Decanoyl-CoA + Acetyl-CoA <=> CoA + 3-Oxododecanoyl-CoA (R04742, EC 2.3.1.16). Catalysed by acetyl-CoA acyltransferase: fadA.
(S)-Hydroxydecanoyl-CoA <=> 3-Oxodecanoyl-CoA. (S)-Hydroxydecanoyl-CoA + NAD+ <=> 3-Oxodecanoyl-CoA + NADH + H+ (R04743, EC 1.1.1.35). Catalysed by 3-hydroxyacyl-CoA dehydrogenase: fadN.
3-Oxodecanoyl-CoA <=> Octanoyl-CoA + Acetyl-CoA. Octanoyl-CoA + Acetyl-CoA <=> CoA + 3-Oxodecanoyl-CoA (R03778, EC 2.3.1.16). Catalysed by acetyl-CoA acyltransferase: fadA.
(S)-3-Hydroxyoctanoyl-CoA <=> 3-Oxooctanoyl-CoA. (S)-3-Hydroxyoctanoyl-CoA + NAD+ <=> 3-Oxooctanoyl-CoA + NADH + H+ (R04745, EC 1.1.1.35). Catalysed by 3-hydroxyacyl-CoA dehydrogenase: fadN.
3-Oxooctanoyl-CoA <=> Hexanoyl-CoA + Acetyl-CoA. Hexanoyl-CoA + Acetyl-CoA <=> CoA + 3-Oxooctanoyl-CoA (R04747, EC 2.3.1.16). Catalysed by acetyl-CoA acyltransferase: fadA.
Hexanoyl-CoA => trans-Hex-2-enoyl-CoA. Hexanoyl-CoA + FAD <=> trans-Hex-2-enoyl-CoA + FADH2 (R04751, EC 1.3.8.1). Catalysed by butyryl-CoA dehydrogenase: TTHT_0636, TTHT_1587, TTHT_1728.
(S)-Hydroxyhexanoyl-CoA <=> 3-Oxohexanoyl-CoA. (S)-Hydroxyhexanoyl-CoA + NAD+ <=> 3-Oxohexanoyl-CoA + NADH + H+ (R04748, EC 1.1.1.35). Catalysed by 3-hydroxyacyl-CoA dehydrogenase: fadN.
3-Oxohexanoyl-CoA <=> Butanoyl-CoA + Acetyl-CoA. Acetyl-CoA + Butanoyl-CoA <=> CoA + 3-Oxohexanoyl-CoA (R01177, EC 2.3.1.16, 2.3.1.9). Catalysed by acetyl-CoA C-acetyltransferase: TTHT_1064, TTHT_1589; acetyl-CoA acyltransferase: fadA.
Butanoyl-CoA <=> Crotonoyl-CoA. Butanoyl-CoA + FAD <=> FADH2 + Crotonoyl-CoA (R01175, EC 1.3.8.1). Catalysed by butyryl-CoA dehydrogenase: TTHT_0636, TTHT_1587, TTHT_1728.
(S)-3-Hydroxybutanoyl-CoA <=> Acetoacetyl-CoA. (S)-3-Hydroxybutanoyl-CoA + NAD+ <=> Acetoacetyl-CoA + NADH + H+ (R01975, EC 1.1.1.35). Catalysed by 3-hydroxyacyl-CoA dehydrogenase: fadN.
Acetoacetyl-CoA <=> Acetyl-CoA. 2 Acetyl-CoA <=> CoA + Acetoacetyl-CoA (R00238, EC 2.3.1.16, 2.3.1.9). Catalysed by acetyl-CoA C-acetyltransferase: TTHT_1064, TTHT_1589; acetyl-CoA acyltransferase: fadA.
Hexadecanoic acid => Palmitoyl-CoA. ATP + Hexadecanoic acid + CoA <=> AMP + Palmitoyl-CoA + Diphosphate (R01280, EC 6.2.1.3). Catalysed by long-chain-fatty-acid---CoA ligase: TTHT_0161, TTHT_1911, caiC (TTHT_2198).
Hexadecanoyl-[acp] => 3-Oxostearoyl-[acp]. Hexadecanoyl-[acp] + Malonyl-[acyl-carrier protein] <=> 3-Oxostearoyl-[acp] + Acyl-carrier protein + CO2 (R07762, EC 2.3.1.179). Catalysed by 3-oxoacyl-[acyl-carrier-protein] synthase II: fabF.
3-Oxostearoyl-[acp] => (3R)-3-Hydroxyoctadecanoyl-[acyl-carrier protein]. 3-Oxostearoyl-[acp] + NADPH + H+ <=> (3R)-3-Hydroxyoctadecanoyl-[acyl-carrier protein] + NADP+ (R07763, EC 1.1.1.100). Catalysed by 3-oxoacyl-[acyl-carrier protein] reductase: TTHT_0141, TTHT_2102.
(3R)-3-Hydroxyoctadecanoyl-[acyl-carrier protein] => (2E)-Octadecenoyl-[acp]. (3R)-3-Hydroxyoctadecanoyl-[acyl-carrier protein] <=> (2E)-Octadecenoyl-[acp] + H2O (R07764, EC 2.3.1.-, 4.2.1.-). Catalysed by 3-hydroxyacyl-[acyl-carrier-protein] dehydratase: fabZ.
(2E)-Octadecenoyl-[acp] => Octadecanoyl-[acyl-carrier protein]. (2E)-Octadecenoyl-[acp] + NADH + H+ <=> Octadecanoyl-[acyl-carrier protein] + NAD+ (R07765, EC 1.3.1.9). Catalysed by enoyl-[acyl-carrier protein] reductase I: fabI; enoyl-[acyl-carrier protein] reductase II: fabK.

[Modules complete in this genome]
beta-Oxidation, acyl-CoA synthesis (M00086)
Fatty acid biosynthesis, initiation (M00082)
Fatty acid biosynthesis, elongation (M00083)
